Pathway: Biosynthesis of secondary metabolites - Pseudomonas chlororaphis PCL1606 (part 2 of 3)
KEGG pathway pcz01110
Organism: Pseudomonas chlororaphis PCL1606 (Prokaryotes > Bacteria > other Gammaproteobacteria > Pseudomonas)
Projected from a reference pathway through KEGG orthologs, so not all of it need apply to this organism.
Only part of this genome's gene assignments is listed here.

Ornithine-ammonia cycle (module M00978, partly present)
2. L-Glutamine <=> Carbamoyl phosphate. 2 ATP + L-Glutamine + HCO3- + H2O <=> 2 ADP + Orthophosphate + L-Glutamate + Carbamoyl phosphate (R00575, EC 6.3.5.5). Catalysed by carbamoyl-phosphate synthase large subunit: PCL1606_52810; carbamoyl-phosphate synthase small subunit: PCL1606_52820.
3. Carbamoyl phosphate <=> L-Citrulline. Carbamoyl phosphate + L-Ornithine <=> Orthophosphate + L-Citrulline (R01398, EC 2.1.3.3). Catalysed by ornithine carbamoyltransferase: PCL1606_13870, PCL1606_15430.
4. L-Citrulline <=> N-(L-Arginino)succinate. ATP + L-Citrulline + L-Aspartate <=> AMP + Diphosphate + N-(L-Arginino)succinate (R01954, EC 6.3.4.5). Catalysed by argininosuccinate synthase: PCL1606_13980.
5. N-(L-Arginino)succinate <=> L-Arginine. N-(L-Arginino)succinate <=> Fumarate + L-Arginine (R01086, EC 4.3.2.1). Catalysed by argininosuccinate lyase: PCL1606_02140.
6. L-Arginine <=> CO2 + Ammonia. Reaction R13308.

Pantothenate biosynthesis, valine/L-aspartate => pantothenate (module M00119, partly present)
1. L-Valine <=> 3-Methyl-2-oxobutanoic acid. Reaction R01214 (PCL1606_36780), as in step 5 of module M00019.
2. 3-Methyl-2-oxobutanoic acid <=> 2-Dehydropantoate. 5,10-Methylenetetrahydrofolate + 3-Methyl-2-oxobutanoic acid + H2O <=> Tetrahydrofolate + 2-Dehydropantoate (R01226, EC 2.1.2.11). Catalysed by 3-methyl-2-oxobutanoate hydroxymethyltransferase: PCL1606_09910, PCL1606_10360.
3. 2-Dehydropantoate <=> (R)-Pantoate. (R)-Pantoate + NADP+ <=> 2-Dehydropantoate + NADPH + H+ (R02472, EC 1.1.1.169). Catalysed by 2-dehydropantoate 2-reductase: PCL1606_14860, PCL1606_19050, PCL1606_35170.
4. New starting compound: L-Aspartate <=> beta-Alanine. Reaction R00489.
5. (R)-Pantoate + beta-Alanine <=> Pantothenate. ATP + (R)-Pantoate + beta-Alanine <=> AMP + Diphosphate + Pantothenate (R02473, EC 6.3.2.1). Catalysed by pantoate--beta-alanine ligase: PCL1606_09900.

C10-C20 isoprenoid biosynthesis, bacteria (module M00364, partly present)
1. Dimethylallyl diphosphate + Isopentenyl diphosphate <=> Geranyl diphosphate. Dimethylallyl diphosphate + Isopentenyl diphosphate <=> Diphosphate + Geranyl diphosphate (R01658, EC 2.5.1.1). Catalysed by geranylgeranyl diphosphate synthase, type II: PCL1606_07520.
2. Geranyl diphosphate + Isopentenyl diphosphate <=> trans,trans-Farnesyl diphosphate. Geranyl diphosphate + Isopentenyl diphosphate <=> Diphosphate + trans,trans-Farnesyl diphosphate (R02003, EC 2.5.1.10). Catalysed by geranylgeranyl diphosphate synthase, type II: PCL1606_07520.
3. trans,trans-Farnesyl diphosphate + Isopentenyl diphosphate <=> Geranylgeranyl diphosphate. trans,trans-Farnesyl diphosphate + Isopentenyl diphosphate <=> Diphosphate + Geranylgeranyl diphosphate (R02061, EC 2.5.1.29). Catalysed by geranylgeranyl diphosphate synthase, type II: PCL1606_07520.

Pyrrolnitrin biosynthesis, tryptophan => pyrrolnitrin (module M00790, partly present)
1. L-Tryptophan <=> 7-Chloro-L-tryptophan. L-Tryptophan + FADH2 + Cl- + Oxygen + H+ <=> 7-Chloro-L-tryptophan + FAD + 2 H2O (R09570, EC 1.14.19.9). Catalysed by tryptophan 7-halogenase: PCL1606_28070.
2. 7-Chloro-L-tryptophan <=> Monodechloroaminopyrrolnitrin. Reaction R11105.
3. Monodechloroaminopyrrolnitrin <=> Aminopyrrolnitrin. Monodechloroaminopyrrolnitrin + FADH2 + Cl- + Oxygen + H+ <=> Aminopyrrolnitrin + FAD + 2 H2O (R11106, EC 1.14.19.-). Catalysed by tetracycline 7-halogenase / FADH2 O2-dependent halogenase: PCL1606_28090.
4. Aminopyrrolnitrin <=> Pyrrolnitrin. Reaction R11107.

Zeaxanthin biosynthesis, lycopene => beta-carotene => zeaxanthin (module M01045, partly present)
1. Lycopene <=> gamma-Carotene. Reaction R05341.
2. gamma-Carotene <=> beta-Carotene. Reaction R03824.
3. beta-Carotene <=> beta-Cryptoxanthin. beta-Carotene + 2 Reduced ferredoxin + H+ + Oxygen <=> beta-Cryptoxanthin + 2 Oxidized ferredoxin + H2O (R07558, EC 1.14.13.-). Catalysed by beta-carotene hydroxylase: PCL1606_12470.
4. beta-Cryptoxanthin <=> Zeaxanthin. beta-Cryptoxanthin + 2 Reduced ferredoxin + H+ + Oxygen <=> Zeaxanthin + 2 Oxidized ferredoxin + H2O (R07559, EC 1.14.13.-). Catalysed by beta-carotene hydroxylase: PCL1606_12470.

Further reactions
  3-Oxo-OPC8-CoA <=> OPC6-CoA. OPC6-CoA + Acetyl-CoA <=> CoA + 3-Oxo-OPC8-CoA (R07891, EC 2.3.1.16). Catalysed by acetyl-CoA acyltransferase: PCL1606_18430, PCL1606_40940.
  3-Oxo-OPC6-CoA <=> OPC4-CoA. OPC4-CoA + Acetyl-CoA <=> CoA + 3-Oxo-OPC6-CoA (R07895, EC 2.3.1.16). Catalysed by acetyl-CoA acyltransferase: PCL1606_18430, PCL1606_40940.
  3-Oxo-OPC4-CoA <=> (+)-7-Isojasmonic acid CoA. (+)-7-Isojasmonic acid CoA + Acetyl-CoA <=> CoA + 3-Oxo-OPC4-CoA (R07899, EC 2.3.1.16). Catalysed by acetyl-CoA acyltransferase: PCL1606_18430, PCL1606_40940.
  Acetyl-CoA <=> Acetoacetyl-CoA. 2 Acetyl-CoA <=> CoA + Acetoacetyl-CoA (R00238, EC 2.3.1.16, 2.3.1.9). Catalysed by acetyl-CoA C-acetyltransferase: PCL1606_09860, PCL1606_25850, PCL1606_29660, PCL1606_30920, PCL1606_38370, PCL1606_42000, PCL1606_53850; acetyl-CoA acyltransferase: PCL1606_18430, PCL1606_40940.
  trans-Anhydromevalonate 5-phosphate <=> Isopentenyl phosphate. trans-Anhydromevalonate 5-phosphate <=> Isopentenyl phosphate + CO2 (R12895, EC 4.1.1.126). Catalysed by flavin prenyltransferase: PCL1606_07990.
  Chorismate <=> Isochorismate (R01717, EC 5.4.4.2). Catalysed by salicylate biosynthesis isochorismate synthase: PCL1606_27810.
  1,4-Dihydroxy-2-naphthoyl-CoA <=> 1,4-Dihydroxy-2-naphthoate. 1,4-Dihydroxy-2-naphthoyl-CoA + H2O <=> 1,4-Dihydroxy-2-naphthoate + CoA (R07262, EC 3.1.2.28). Catalysed by 1,4-dihydroxy-2-naphthoyl-CoA hydrolase: PCL1606_43480.
  2-Phosphoglycolate <=> Glycolate. 2-Phosphoglycolate + H2O <=> Glycolate + Orthophosphate (R01334, EC 3.1.3.18). Catalysed by phosphoglycolate phosphatase: PCL1606_06610, PCL1606_43020, PCL1606_60310.
  Glycolate + Oxygen <=> Glyoxylate + Hydrogen peroxide (R00475, EC 1.1.3.15). Catalysed by glycolate dehydrogenase FAD-linked subunit: PCL1606_38810; glycolate dehydrogenase FAD-binding subunit: PCL1606_38820; glycolate dehydrogenase iron-sulfur subunit: PCL1606_38830.
  Hydrogen peroxide <=> Oxygen. 2 Hydrogen peroxide <=> Oxygen + 2 H2O (R00009, EC 1.11.1.6). Catalysed by catalase: PCL1606_07130, PCL1606_07810, PCL1606_09010, PCL1606_23020, PCL1606_60050.
  Glycine <=> L-Serine. 5,10-Methylenetetrahydrofolate + Glycine + H2O <=> Tetrahydrofolate + L-Serine (R00945, EC 2.1.2.1). Catalysed by glycine hydroxymethyltransferase: PCL1606_05320, PCL1606_09140.
  Hydroxypyruvate <=> D-Glycerate. D-Glycerate + NAD+ <=> Hydroxypyruvate + NADH + H+ (R01388, EC 1.1.1.29, 1.1.1.81). Catalysed by glycerate dehydrogenase: PCL1606_11490; glyoxylate/hydroxypyruvate/2-ketogluconate reductase: PCL1606_51000; glyoxylate/hydroxypyruvate reductase: PCL1606_20250.
  Hydroxypyruvate <=> D-Glycerate. D-Glycerate + NADP+ <=> Hydroxypyruvate + NADPH + H+ (R01392, EC 1.1.1.79, 1.1.1.81). Catalysed by glyoxylate/hydroxypyruvate/2-ketogluconate reductase: PCL1606_51000; glyoxylate/hydroxypyruvate reductase: PCL1606_20250.
  Glycine <=> Ammonia. Glycine + Tetrahydrofolate + NAD+ <=> 5,10-Methylenetetrahydrofolate + Ammonia + CO2 + NADH + H+ (R01221, EC 1.4.1.27). Catalysed by glycine cleavage system P protein (glycine dehydrogenase): PCL1606_02670, PCL1606_15380; dihydrolipoyl dehydrogenase: PCL1606_00200, PCL1606_36770, PCL1606_43770; glycine cleavage system T protein (aminomethyltransferase): PCL1606_02640, PCL1606_15360; glycine cleavage system H protein: PCL1606_02650.
  Demethylmenaquinol <=> Menaquinol. Demethylmenaquinol + S-Adenosyl-L-methionine <=> Menaquinol + S-Adenosyl-L-homocysteine (R09736, EC 2.1.1.163). Catalysed by demethylmenaquinone methyltransferase / 2-methoxy-6-polyprenyl-1,4-benzoquinol methylase: PCL1606_56580.
  D-Fructose 6-phosphate <=> D-Mannose 6-phosphate. D-Mannose 6-phosphate <=> D-Fructose 6-phosphate (R00772, EC 5.3.1.8). Catalysed by mannose-1-phosphate guanylyltransferase / mannose-6-phosphate isomerase: PCL1606_00100, PCL1606_09730, PCL1606_50820.
  D-Mannose 6-phosphate <=> D-Mannose 1-phosphate (R01818, EC 5.4.2.8). Catalysed by phosphomannomutase / phosphoglucomutase: PCL1606_01460.
  D-Mannose 1-phosphate <=> GDP-mannose. GTP + D-Mannose 1-phosphate <=> Diphosphate + GDP-mannose (R00885, EC 2.7.7.13). Catalysed by mannose-1-phosphate guanylyltransferase / mannose-6-phosphate isomerase: PCL1606_00100, PCL1606_09730, PCL1606_50820.
  L-Galactose <=> L-Galactono-1,4-lactone. L-Galactose + NAD+ <=> L-Galactono-1,4-lactone + NADH + H+ (R07675, EC 1.1.1.122). Catalysed by D-threo-aldose 1-dehydrogenase: PCL1606_25930.
  Tetracycline <=> Chlortetracycline. Tetracycline + FADH2 + Cl- + Oxygen + H+ <=> Chlortetracycline + FAD + 2 H2O (R11478, EC 1.14.19.49). Catalysed by tetracycline 7-halogenase / FADH2 O2-dependent halogenase: PCL1606_28090.
  Anthraniloyl-CoA <=> 2-Methylquinolin-4-ol. Anthraniloyl-CoA + 2 Malonyl-CoA <=> 2-Methylquinolin-4-ol + 3 CO2 + 3 CoA (R12049, EC 2.3.1.-). Catalysed by acyl carrier protein: PCL1606_11670, PCL1606_20720.
  Indoleglycerol phosphate <=> Indole. Indoleglycerol phosphate <=> Indole + D-Glyceraldehyde 3-phosphate (R02340, EC 4.2.1.20). Catalysed by tryptophan synthase alpha chain: PCL1606_60430; tryptophan synthase beta chain: PCL1606_60420.
  L-Methionine <=> S-Adenosyl-L-methionine. Orthophosphate + Diphosphate + S-Adenosyl-L-methionine <=> ATP + L-Methionine + H2O (R00177, EC 2.5.1.6). Catalysed by S-adenosylmethionine synthetase: PCL1606_04240.
  L-4-Hydroxyphenylglycine + L-Arginine + L-Serine <=> Nocardicin G. 5 ATP + 3 L-4-Hydroxyphenylglycine + L-Arginine + L-Serine + H2O <=> 5 AMP + 5 Diphosphate + Nocardicin G + L-4-Hydroxyphenylglycyl-L-arginine (R10880). Catalysed by MbtH protein: PCL1606_19870.
  2-[(2-Aminoethylcarbamoyl)methyl]-2-hydroxybutanedioate <=> 2-[(L-Alanin-3-ylcarbamoyl)methyl]-3-(2-aminoethylcarbamoyl)-2-hydroxypropanoate. ATP + 2-[(2-Aminoethylcarbamoyl)methyl]-2-hydroxybutanedioate + L-2,3-Diaminopropanoate <=> AMP + Diphosphate + 2-[(L-Alanin-3-ylcarbamoyl)methyl]-3-(2-aminoethylcarbamoyl)-2-hydroxypropanoate (R12311, EC 6.3.2.55). Catalysed by 2-[(L-alanin-3-ylcarbamoyl)methyl]-3-(2-aminoethylcarbamoyl)-2-hydroxypropanoate/diaminobutyryl-citryl-ethanolamine synthase: PCL1606_28870.
  2-[(L-Alanin-3-ylcarbamoyl)methyl]-3-(2-aminoethylcarbamoyl)-2-hydroxypropanoate <=> Staphyloferrin B. ATP + 2-[(L-Alanin-3-ylcarbamoyl)methyl]-3-(2-aminoethylcarbamoyl)-2-hydroxypropanoate + 2-Oxoglutarate <=> AMP + Diphosphate + Staphyloferrin B (R12312, EC 6.3.2.56). Catalysed by staphyloferrin B/achromobactin synthase: PCL1606_28890.
  L-Arogenate <=> L-Phenylalanine. L-Arogenate <=> L-Phenylalanine + H2O + CO2 (R00691, EC 4.2.1.51, 4.2.1.91). Catalysed by cyclohexadienyl dehydratase: PCL1606_46350; chorismate mutase / prephenate dehydratase: PCL1606_18610.
  3-Dehydroshikimate <=> 3,4-Dihydroxybenzoate. 3-Dehydroshikimate <=> 3,4-Dihydroxybenzoate + H2O (R01627, EC 4.2.1.118). Catalysed by 3-dehydroshikimate dehydratase: PCL1606_08800.
  L-Glutamate + L-Cysteine => gamma-L-Glutamyl-L-cysteine. ATP + L-Glutamate + L-Cysteine <=> ADP + Orthophosphate + gamma-L-Glutamyl-L-cysteine (R00894, EC 6.3.2.2). Catalysed by glutamate---cysteine ligase: PCL1606_58020.
  trans,trans-Farnesyl diphosphate <=> di-trans,poly-cis-Undecaprenyl diphosphate. trans,trans-Farnesyl diphosphate + 8 Isopentenyl diphosphate <=> di-trans,poly-cis-Undecaprenyl diphosphate + 8 Diphosphate (R06447, EC 2.5.1.31). Catalysed by undecaprenyl diphosphate synthase: PCL1606_49210.
  trans,trans-Farnesyl diphosphate <=> all-trans-Octaprenyl diphosphate. trans,trans-Farnesyl diphosphate + 5 Isopentenyl diphosphate <=> all-trans-Octaprenyl diphosphate + 5 Diphosphate (R09248, EC 2.5.1.90). Catalysed by octaprenyl-diphosphate synthase: PCL1606_09300.
  Acyl-carrier protein + Malonyl-CoA <=> Malonyl-[acyl-carrier protein]. Malonyl-CoA + Acyl-carrier protein <=> CoA + Malonyl-[acyl-carrier protein] (R01626, EC 2.3.1.39). Catalysed by [acyl-carrier-protein] S-malonyltransferase: PCL1606_42970.
  Acetyl-CoA <=> Malonyl-CoA. ATP + Acetyl-CoA + HCO3- <=> ADP + Orthophosphate + Malonyl-CoA (R00742, EC 6.4.1.2). Catalysed by acetyl-CoA carboxylase, biotin carboxylase subunit: PCL1606_54220; acetyl-CoA carboxylase carboxyl transferase subunit alpha: PCL1606_49090; acetyl-CoA carboxylase carboxyl transferase subunit beta: PCL1606_39800.
  Acetaldehyde <=> Acetate. Acetaldehyde + NAD+ + H2O <=> Acetate + NADH + H+ (R00710, EC 1.2.1.3). Catalysed by aldehyde dehydrogenase (NAD+): PCL1606_34590, PCL1606_35160.
  Acetate <=> Acetyl-CoA. ATP + Acetate + CoA <=> AMP + Diphosphate + Acetyl-CoA (R00235, EC 6.2.1.1). Catalysed by acetyl-CoA synthetase: PCL1606_09880, PCL1606_16590, PCL1606_30950.
  Propanoyl-CoA + Acetyl-CoA <=> 2-Methylacetoacetyl-CoA. Propanoyl-CoA + Acetyl-CoA <=> CoA + 2-Methylacetoacetyl-CoA (R00927, EC 2.3.1.16). Catalysed by acetyl-CoA acyltransferase: PCL1606_18430, PCL1606_40940.
  cis-beta-D-Glucosyl-2-hydroxycinnamate <=> cis-2-Hydroxycinnamate. cis-beta-D-Glucosyl-2-hydroxycinnamate + H2O <=> cis-2-Hydroxycinnamate + D-Glucose (R04998, EC 3.2.1.21). Catalysed by beta-glucosidase: PCL1606_47300; beta-glucosidase: PCL1606_34240.
  Acetaldehyde <=> Acetate. Acetaldehyde + NADP+ + H2O <=> Acetate + NADPH + H+ (R00711, EC 1.2.1.-). Catalysed by aldehyde dehydrogenase: PCL1606_07960.
  Malonyl-CoA <=> Dodecanoyl-[acyl-carrier protein]. Malonyl-CoA + Acetyl-CoA <=> Dodecanoyl-[acyl-carrier protein] (R11671). Catalysed by 3-oxoacyl-[acyl-carrier protein] reductase: PCL1606_04840, PCL1606_11710, PCL1606_14090, PCL1606_28130, PCL1606_29540, PCL1606_41890, PCL1606_42960, PCL1606_53860, PCL1606_56200, PCL1606_58170; [acyl-carrier-protein] S-malonyltransferase: PCL1606_42970.
  4-Hydroxybenzoyl-CoA <=> 4-Hydroxybenzoate. 4-Hydroxybenzoyl-CoA + H2O <=> 4-Hydroxybenzoate + CoA (R01301, EC 3.1.2.23). Catalysed by 4-hydroxybenzoyl-CoA thioesterase: PCL1606_15020.
  L-Aspartate <=> Oxaloacetate. L-Aspartate + 2-Oxoglutarate <=> Oxaloacetate + L-Glutamate (R00355, EC 2.6.1.1). Catalysed by aspartate aminotransferase: PCL1606_44990.
  Oxaloacetate <=> Phosphoenolpyruvate. ATP + Oxaloacetate <=> ADP + Phosphoenolpyruvate + CO2 (R00341, EC 4.1.1.49). Catalysed by phosphoenolpyruvate carboxykinase (ATP): PCL1606_57920.
  Pyruvate <=> Phosphoenolpyruvate. ATP + Pyruvate + H2O <=> AMP + Phosphoenolpyruvate + Orthophosphate (R00199, EC 2.7.9.2). Catalysed by pyruvate, water dikinase: PCL1606_41710.
  Pyruvate <=> Phosphoenolpyruvate. ATP + Pyruvate <=> ADP + Phosphoenolpyruvate (R00200, EC 2.7.1.40). Catalysed by pyruvate kinase: PCL1606_14590, PCL1606_44110.
  Pyruvate <=> Acetyl-CoA. Pyruvate + CoA + NAD+ <=> Acetyl-CoA + CO2 + NADH + H+ (R00209, EC 1.2.1.104). Catalysed by pyruvate dehydrogenase E1 component: PCL1606_55830; dihydrolipoyl dehydrogenase: PCL1606_00200, PCL1606_36770, PCL1606_43770; pyruvate dehydrogenase E2 component (dihydrolipoyllysine-residue acetyltransferase): PCL1606_55850.
  4-Coumarate <=> 4-Hydroxystyrene. 4-Coumarate <=> 4-Hydroxystyrene + CO2 (R02952, EC 4.1.1.102). Catalysed by flavin prenyltransferase: PCL1606_07990.
  Feruloyl-CoA <=> 4-Hydroxy-3-methoxyphenyl-beta-hydroxypropanoyl-CoA. Feruloyl-CoA + H2O <=> 4-Hydroxy-3-methoxyphenyl-beta-hydroxypropanoyl-CoA (R05772, EC 4.1.2.61). Catalysed by feruloyl-CoA hydratase/lyase: PCL1606_25820.
  4-Hydroxy-3-methoxyphenyl-beta-hydroxypropanoyl-CoA <=> 4-Hydroxy-3-methoxy-benzaldehyde. 4-Hydroxy-3-methoxyphenyl-beta-hydroxypropanoyl-CoA <=> 4-Hydroxy-3-methoxy-benzaldehyde + Acetyl-CoA (R05773, EC 4.1.2.61). Catalysed by feruloyl-CoA hydratase/lyase: PCL1606_25820.
  Dopamine <=> 3,4-Dihydroxyphenylacetaldehyde. Dopamine + H2O + Oxygen <=> 3,4-Dihydroxyphenylacetaldehyde + Ammonia + Hydrogen peroxide (R04300, EC 1.4.3.4). Catalysed by monoamine oxidase: PCL1606_25450.
  L-Tyrosine <=> 3-(4-Hydroxyphenyl)pyruvate. L-Tyrosine + 2-Oxoglutarate <=> 3-(4-Hydroxyphenyl)pyruvate + L-Glutamate (R00734, EC 2.6.1.1, 2.6.1.57, 2.6.1.9). Catalysed by aspartate aminotransferase: PCL1606_44990; histidinol-phosphate aminotransferase: PCL1606_18620, PCL1606_51610; aromatic-amino-acid transaminase: PCL1606_40050.
  Dimethylallyl diphosphate <=> tRNA containing 6-isopentenyladenosine. Dimethylallyl diphosphate + tRNA adenine <=> Diphosphate + tRNA containing 6-isopentenyladenosine (R01122, EC 2.5.1.75). Catalysed by tRNA dimethylallyltransferase: PCL1606_55240.
  Dimethylallyl diphosphate <=> 1-Hydroxy-2-methyl-2-butenyl 4-diphosphate. Dimethylallyl diphosphate + 2 Oxidized ferredoxin + H2O <=> 1-Hydroxy-2-methyl-2-butenyl 4-diphosphate + 2 Reduced ferredoxin + 2 H+ (R08210, EC 1.17.7.4). Catalysed by 4-hydroxy-3-methylbut-2-en-1-yl diphosphate reductase: PCL1606_09420.
  Menaquinone <=> Menaquinol. Menaquinone + H+ + NADH <=> Menaquinol + NAD+ (R02964, EC 1.6.5.2). Catalysed by NAD(P)H dehydrogenase (quinone): PCL1606_26290, PCL1606_26430, PCL1606_34580, PCL1606_37520, PCL1606_53290; NAD(P)H dehydrogenase (quinone): PCL1606_17240, PCL1606_25700, PCL1606_26240.
  2,3-Dihydroxybenzoate <=> Enterochelin. 6 ATP + 3 2,3-Dihydroxybenzoate + 3 L-Serine <=> Enterochelin + 6 AMP + 6 Diphosphate (R07644, EC 6.3.2.14). Catalysed by enterobactin synthetase component D / holo-[acyl-carrier protein] synthase: PCL1606_17110.
  Isochorismate <=> Salicylate. Isochorismate <=> Salicylate + Pyruvate (R06602, EC 4.2.99.21). Catalysed by isochorismate pyruvate lyase: PCL1606_27820.
  Phylloquinol <=> Phylloquinone. Phylloquinone + NADH + H+ <=> Phylloquinol + NAD+ (R03816, EC 1.6.5.2). Catalysed by NAD(P)H dehydrogenase (quinone): PCL1606_26290, PCL1606_26430, PCL1606_34580, PCL1606_37520, PCL1606_53290; NAD(P)H dehydrogenase (quinone): PCL1606_17240, PCL1606_25700, PCL1606_26240.
  L-Valine <=> 3-Methyl-2-oxobutanoic acid. L-Valine + Pyruvate <=> 3-Methyl-2-oxobutanoic acid + L-Alanine (R01215, EC 2.6.1.66). Catalysed by alanine-synthesizing transaminase: PCL1606_19290.
  L-Valine <=> 3-Methyl-2-oxobutanoic acid. L-Valine + H2O + NAD+ <=> 3-Methyl-2-oxobutanoic acid + Ammonia + NADH + H+ (R01434, EC 1.4.1.9). Catalysed by leucine dehydrogenase: PCL1606_51210.
  L-Isoleucine <=> (S)-3-Methyl-2-oxopentanoic acid. L-Isoleucine + NAD+ + H2O <=> (S)-3-Methyl-2-oxopentanoic acid + Ammonia + NADH + H+ (R02196, EC 1.4.1.9). Catalysed by leucine dehydrogenase: PCL1606_51210.
  2-Oxoglutarate <=> Succinyl-CoA. 2-Oxoglutarate + CoA + NAD+ <=> Succinyl-CoA + CO2 + NADH + H+ (R08549, EC 1.2.1.105). Catalysed by 2-oxoglutarate dehydrogenase E1 component: PCL1606_43790; dihydrolipoyl dehydrogenase: PCL1606_00200, PCL1606_36770, PCL1606_43770; 2-oxoglutarate dehydrogenase E2 component (dihydrolipoamide succinyltransferase): PCL1606_43780.
  L-Glutamate <=> 2-Oxoglutarate. 2 L-Glutamate + NADP+ <=> L-Glutamine + 2-Oxoglutarate + NADPH + H+ (R00114, EC 1.4.1.13). Catalysed by glutamate synthase (NADPH) large chain: PCL1606_56300; glutamate synthase (NADPH) small chain: PCL1606_56280.
  L-Glutamate <=> L-Glutamyl 5-phosphate. ATP + L-Glutamate <=> ADP + L-Glutamyl 5-phosphate (R00239, EC 2.7.2.11). Catalysed by glutamate 5-kinase: PCL1606_09340.
  L-Glutamate <=> N-Acetyl-L-glutamate. Acetyl-CoA + L-Glutamate <=> CoA + N-Acetyl-L-glutamate (R00259, EC 2.3.1.1). Catalysed by glutamate N-acetyltransferase / amino-acid N-acetyltransferase: PCL1606_14810; amino-acid N-acetyltransferase: PCL1606_02760.
  N-Acetyl-L-glutamate <=> N-Acetyl-L-glutamate 5-phosphate. ATP + N-Acetyl-L-glutamate <=> ADP + N-Acetyl-L-glutamate 5-phosphate (R02649, EC 2.7.2.8). Catalysed by acetylglutamate kinase: PCL1606_01450.
  L-Glutamate + L-Aspartate 4-semialdehyde <=> 2-Oxoglutarate + L-2,4-Diaminobutanoate (R06977, EC 2.6.1.76). Catalysed by diaminobutyrate-2-oxoglutarate transaminase: PCL1606_19860, PCL1606_28820.
  Uroporphyrinogen I <=> Coproporphyrinogen I. Uroporphyrinogen I <=> Coproporphyrinogen I + 4 CO2 (R04972, EC 4.1.1.37). Catalysed by uroporphyrinogen decarboxylase: PCL1606_56270.
  Protoporphyrin <=> Magnesium protoporphyrin. ATP + Protoporphyrin + Magnesium cation + H2O <=> ADP + Orthophosphate + Magnesium protoporphyrin + 2 H+ (R03877, EC 6.6.1.1). Catalysed by magnesium chelatase subunit I: PCL1606_24740.
  Heme <=> Heme O. Heme + H2O + trans,trans-Farnesyl diphosphate <=> Heme O + Diphosphate (R07411, EC 2.5.1.141). Catalysed by heme o synthase: PCL1606_12350, PCL1606_60100.
  Heme O <=> Heme A. Heme O + H2O + 2 Acceptor <=> Heme A + 2 Reduced acceptor (R07412, EC 1.17.99.9). Catalysed by heme a synthase: PCL1606_60110.
  Heme <=> Biliverdin-IX-delta. Heme + 3 Reduced acceptor + 3 Oxygen <=> Biliverdin-IX-delta + CO + Fe2+ + 3 Acceptor + 3 H2O (R11816, EC 1.14.99.58). Catalysed by heme oxygenase (biliverdin-IX-beta and delta-forming): PCL1606_15510; heme oxygenase (biliverdin-IX-beta and delta-forming): PCL1606_14100.
  3-Phospho-D-glycerate <=> 3-Phospho-D-glyceroyl phosphate. ATP + 3-Phospho-D-glycerate <=> ADP + 3-Phospho-D-glyceroyl phosphate (R01512, EC 2.7.2.3). Catalysed by phosphoglycerate kinase: PCL1606_04280.
  3-Phospho-D-glycerate <=> 3-Phosphonooxypyruvate. 3-Phospho-D-glycerate + NAD+ <=> 3-Phosphonooxypyruvate + NADH + H+ (R01513, EC 1.1.1.95). Catalysed by D-3-phosphoglycerate dehydrogenase / 2-oxoglutarate reductase: PCL1606_03040.
  Glycine <=> Hydrogen cyanide. Glycine + 2 Acceptor <=> Hydrogen cyanide + CO2 + 2 Reduced acceptor (R05704, EC 1.4.99.5). Catalysed by hydrogen cyanide synthase HcnA: PCL1606_36280; hydrogen cyanide synthase HcnB: PCL1606_36270; hydrogen cyanide synthase HcnC: PCL1606_36260.
  L-Serine <=> Pyruvate. L-Serine <=> Pyruvate + Ammonia (R00220, EC 4.3.1.17, 4.3.1.19). Catalysed by L-serine dehydratase: PCL1606_04530, PCL1606_15370, PCL1606_51120; threonine dehydratase: PCL1606_03120, PCL1606_31200; L-serine/L-threonine ammonia-lyase: PCL1606_34050.
  L-Serine <=> O-Phospho-L-serine. O-Phospho-L-serine + H2O <=> L-Serine + Orthophosphate (R00582, EC 3.1.3.3). Catalysed by phosphoserine phosphatase: PCL1606_55390; phosphoserine / homoserine phosphotransferase: PCL1606_41840.
  O-Phospho-L-serine <=> 3-Phosphonooxypyruvate. O-Phospho-L-serine + 2-Oxoglutarate <=> 3-Phosphonooxypyruvate + L-Glutamate (R04173, EC 2.6.1.52). Catalysed by phosphoserine aminotransferase: PCL1606_18600.
  L-Serine <=> L-Cysteine. L-Serine + Hydrogen sulfide <=> L-Cysteine + H2O (R00891, EC 4.2.1.22). Catalysed by cystathionine beta-synthase: PCL1606_43650.
  L-Serine <=> L-Cystathionine. L-Serine + L-Homocysteine <=> L-Cystathionine + H2O (R01290, EC 4.2.1.22). Catalysed by cystathionine beta-synthase: PCL1606_43650.
  L-Cystathionine <=> L-Cysteine. L-Cystathionine + H2O <=> L-Cysteine + Ammonia + 2-Oxobutanoate (R01001, EC 4.4.1.1). Catalysed by cystathionine gamma-lyase: PCL1606_43660.
  L-Homocysteine <=> L-Methionine. 5-Methyltetrahydrofolate + L-Homocysteine <=> Tetrahydrofolate + L-Methionine (R00946, EC 2.1.1.13). Catalysed by 5-methyltetrahydrofolate--homocysteine methyltransferase: PCL1606_24640.
  2-(2'-Methylthio)ethylmalic acid <=> 3-(2'-Methylthio)ethylmalic acid (R08620, EC 4.2.1.170). Catalysed by 3-isopropylmalate/(R)-2-methylmalate dehydratase large subunit: PCL1606_38040, PCL1606_39890.
  2-Oxo-5-methylthiopentanoic acid <=> Homomethionine. 2-Oxo-5-methylthiopentanoic acid + L-Amino acid <=> Homomethionine + 2-Oxo acid (R08622, EC 2.6.1.-). Catalysed by branched-chain amino acid aminotransferase: PCL1606_36780.
  L-Homocysteine <=> L-Methionine. 5-Methyltetrahydropteroyltri-L-glutamate + L-Homocysteine <=> Tetrahydropteroyltri-L-glutamate + L-Methionine (R04405, EC 2.1.1.14). Catalysed by 5-methyltetrahydropteroyltriglutamate--homocysteine methyltransferase: PCL1606_13590.
  D-Glycerate <=> 2-Phospho-D-glycerate. D-Glycerate + ATP <=> 2-Phospho-D-glycerate + ADP (R08572, EC 2.7.1.165). Catalysed by glycerate 2-kinase: PCL1606_26950; glycerate 2-kinase: PCL1606_44100.
  2-Phospho-D-glycerate <=> Phosphoenolpyruvate. 2-Phospho-D-glycerate <=> Phosphoenolpyruvate + H2O (R00658, EC 4.2.1.11). Catalysed by enolase 1/2/3: PCL1606_49040.
  2-Phospho-D-glycerate <=> 3-Phospho-D-glycerate (R01518, EC 5.4.2.12). Catalysed by 2,3-bisphosphoglycerate-independent phosphoglycerate mutase: PCL1606_57210.
  Ammonia <=> Carbamoyl phosphate. ATP + Ammonia + HCO3- <=> ADP + Carbamoyl phosphate + H2O (R00150, EC 2.7.2.2). Catalysed by carbamate kinase: PCL1606_15420.
  Ammonia <=> L-Glutamine. L-Glutamine + H2O <=> L-Glutamate + Ammonia (R00256, EC 3.5.1.2, 3.5.1.38, 6.3.5.5). Catalysed by glutaminase: PCL1606_31870; carbamoyl-phosphate synthase large subunit: PCL1606_52810; carbamoyl-phosphate synthase small subunit: PCL1606_52820; glutamin-(asparagin-)ase: PCL1606_39600.
  L-Proline <=> (S)-1-Pyrroline-5-carboxylate. L-Proline + NAD+ <=> (S)-1-Pyrroline-5-carboxylate + NADH + H+ (R01248, EC 1.5.1.2). Catalysed by pyrroline-5-carboxylate reductase: PCL1606_03720.
  L-Proline <=> (S)-1-Pyrroline-5-carboxylate. L-Proline + NADP+ <=> (S)-1-Pyrroline-5-carboxylate + NADPH + H+ (R01251, EC 1.5.1.2). Catalysed by pyrroline-5-carboxylate reductase: PCL1606_03720.
  L-Proline <=> (S)-1-Pyrroline-5-carboxylate. L-Proline + Quinone <=> (S)-1-Pyrroline-5-carboxylate + Hydroquinone (R01253, EC 1.5.5.2). Catalysed by RHH-type transcriptional regulator, proline utilization regulon repressor / proline dehydrogenase / delta 1-pyrroline-5-carboxylate dehydrogenase: PCL1606_55900.
  ATP + Glycerol <=> ADP + sn-Glycerol 3-phosphate (R00847, EC 2.7.1.30). Catalysed by glycerol kinase: PCL1606_13820.
  Links D-Glyceraldehyde and D-Glycerate. D-Glyceraldehyde + NAD+ + H2O <=> D-Glycerate + NADH + H+ (R01752, EC 1.2.1.3). Catalysed by aldehyde dehydrogenase (NAD+): PCL1606_34590, PCL1606_35160.
  Links Triacylglycerol and 1,2-Diacyl-sn-glycerol. Triacylglycerol + H2O <=> 1,2-Diacyl-sn-glycerol + Fatty acid (R02250, EC 3.1.1.3). Catalysed by triacylglycerol lipase: PCL1606_54740.
  CDP-diacylglycerol <=> Phosphatidylserine. CDP-diacylglycerol + L-Serine <=> CMP + Phosphatidylserine (R01800, EC 2.7.8.8). Catalysed by CDP-diacylglycerol---serine O-phosphatidyltransferase: PCL1606_27420; CDP-diacylglycerol---serine O-phosphatidyltransferase: PCL1606_10190.
  Phosphatidylserine <=> Phosphatidylethanolamine. Phosphatidylserine <=> Phosphatidylethanolamine + CO2 (R02055, EC 4.1.1.65). Catalysed by phosphatidylserine decarboxylase: PCL1606_37760, PCL1606_55380.
  Phosphatidate <=> CDP-diacylglycerol. CTP + Phosphatidate <=> Diphosphate + CDP-diacylglycerol (R01799, EC 2.7.7.41). Catalysed by phosphatidate cytidylyltransferase: PCL1606_00210, PCL1606_49200.
  CDP-diacylglycerol <=> Phosphatidylcholine. CDP-diacylglycerol + Choline <=> CMP + Phosphatidylcholine (R05794, EC 2.7.8.24). Catalysed by phosphatidylcholine synthase: PCL1606_37570.
  Phosphatidate <=> 1-Acyl-sn-glycerol 3-phosphate. Phosphatidate + CoA <=> 1-Acyl-sn-glycerol 3-phosphate + Acyl-CoA (R02241, EC 2.3.1.51). Catalysed by 1-acyl-sn-glycerol-3-phosphate acyltransferase: PCL1606_41960, PCL1606_60690.
  Phosphatidylcholine <=> 1,2-Diacyl-sn-glycerol. Phosphatidylcholine + H2O <=> 1,2-Diacyl-sn-glycerol + Choline phosphate (R01312, EC 3.1.4.3). Catalysed by phospholipase C: PCL1606_28780.
  1,2-Diacyl-sn-glycerol <=> Phosphatidate. ATP + 1,2-Diacyl-sn-glycerol <=> ADP + Phosphatidate (R02240, EC 2.7.1.107). Catalysed by diacylglycerol kinase (ATP): PCL1606_48420.
  Phosphatidylethanolamine <=> 1,2-Diacyl-sn-glycerol. Phosphatidylethanolamine + H2O <=> 1,2-Diacyl-sn-glycerol + Ethanolamine phosphate (R02052, EC 3.1.4.3). Catalysed by phospholipase C: PCL1606_28780.
  ADP <=> ATP. ATP + NDP <=> ADP + Nucleoside triphosphate (R00331, EC 2.7.4.6). Catalysed by nucleoside-diphosphate kinase: PCL1606_13030.
  L-Glutamate 5-semialdehyde <=> L-Glutamyl 5-phosphate. L-Glutamate 5-semialdehyde + Orthophosphate + NADP+ <=> L-Glutamyl 5-phosphate + NADPH + H+ (R03313, EC 1.2.1.41). Catalysed by glutamate-5-semialdehyde dehydrogenase: PCL1606_08090.
